One subsystem of AGORA2 Staphylococcus pasteuri SP1, a genome-scale metabolic model of Staphylococcus pasteuri SP1, version 2.01: 8 reactions and 12 genes.

1. Histidase, EC 4.3.1.3
   L-histidine → Ammonium + Urocanate  (cytosol)
   Genes: g.208650.CDS.1369

2. Urocanase, EC 4.2.1.49
   H2O + Urocanate → 4-Imidazolone-5-propanoate  (cytosol)
   Genes: g.208650.CDS.541 or g.208650.CDS.2201

3. Imidazolonepropionase, EC 3.5.2.7
   4-Imidazolone-5-propanoate + H2O → N-Formimidoyl-L-glutamate + H+  (cytosol)
   Genes: g.208650.CDS.52 or g.208650.CDS.668

4. formimidoylglutamase, EC 3.5.3.8
   N-Formimidoyl-L-glutamate + H2O + H+ → Formamide + L-glutamate  (cytosol)
   Genes: g.208650.CDS.205 or g.208650.CDS.2401

5. Histidinol-phosphate aminotransferase (EC 2.6.1.9)
   2-Oxoglutarate + L-Histidinol phosphate ⇌ L-glutamate + 3-(Imidazol-4-yl)-2-oxopropyl phosphate  (cytosol)
   Genes: unknown gene and g.208650.CDS.1404

6. imidazoleglycerol-phosphate dehydratase, EC 4.2.1.19
   D-erythro-1-(Imidazol-4-yl)glycerol 3-phosphate → H2O + 3-(Imidazol-4-yl)-2-oxopropyl phosphate  (cytosol)
   Genes: g.208650.CDS.1805

7. Imidazole Acetaldeyde Dehydrogenase, EC 1.2.1.3
   H2O + imidazole-4-acetaldehyde + NAD+ → 2 H+ + imidazol-4-ylacetate + NADH  (cytosol)
   Genes: g.208650.CDS.604 or g.208650.CDS.45

8. iad[c] amidohydrolase, EC 3.5.1.4
   H2O + Indole-3-acetamide → indole-3-acetate + Ammonium  (cytosol)
   Genes: g.208650.CDS.712

Subsystem: Histidine metabolism